EMBL GEMs Cardinium endosymbiont cEper1 of Encarsia pergandiella: Alternate Carbon Metabolism
Organism: Cardinium endosymbiont cEper1 of Encarsia pergandiella
7 reactions and 3 genes.
The model file names no subsystems; reactions are grouped by the subsystem or pathway that their identifiers have in BiGG, VMH, KEGG or MetaCyc, so a group may be only a fragment of its pathway.

1. Arabinose-5-phosphate isomerase (A5PISO), EC 5.3.1.13
   D-Ribulose 5-phosphate <-> D-Arabinose 5-phosphate  (cytosol)

2. L-fucose isomerase (ARABDI), EC 5.3.1.3
   D Arabinose <-> D-Ribulose  (cytosol)
   Genes: WP_014934587.1

3. Glycerol-3-phosphate dehydrogenase (NADP) (G3PD2), EC 1.1.1.94
   Glycerol 3-phosphate + NADP+ <-> Dihydroxyacetone phosphate + H+ + NADPH  (cytosol)
   Genes: WP_014934211.1

4. Phosphopentomutase (PPM), EC 5.4.2, 5.4.2.2, 5.4.2.7
   Alpha-D-Ribose 1-phosphate <-> Alpha-D-Ribose 5-phosphate  (cytosol)

5. UDPglucose 4-epimerase (UDPG4E), EC 5.1.3.2
   UDPglucose <-> UDPgalactose  (cytosol)

6. Acetate-CoA ligase (ADP-forming) (ACCOAL), EC 6.2.1.13
   ATP + CoA + Propionate (n-C3:0) -> ADP + Phosphate + Propanoyl-CoA  (cytosol)
   Genes: WP_014934907.1

7. Propanoyl-CoA: succinate CoA-transferase (PPCSCT), EC 2.8.3.1
   Propanoyl-CoA + Succinate -> Propionate (n-C3:0) + Succinyl-CoA  (cytosol)

Genes: WP_014934907.1, WP_014934587.1, WP_014934211.1